One subsystem of AGORA2 Escherichia coli PA34, a genome-scale metabolic model of Escherichia coli PA34, version 2.01: 5 reactions and 6 genes.

1. Arogenate dehydrogenase (NAD+), EC 1.3.1.43
   L-Arogenate + Nicotinamide adenine dinucleotide <=> Carbon dioxide + Nicotinamide adenine dinucleotide - reduced + L-tyrosine  (cytosol)
   Genes: 1005505.3.3492_10_23.peg

2. 2-iminoacetate synthase
   S-Adenosyl-L-methionine + Nicotinamide adenine dinucleotide phosphate - reduced + L-tyrosine <=> 5-Deoxyadenosine + proton + Iminoglycine + L-methionine + Nicotinamide adenine dinucleotide phosphate + p-Cresol  (cytosol)
   Genes: 1005505.3.5041.peg

3. Tyrosine Transaminase, EC 2.6.1.1, 2.6.1.5, 2.6.1.57, 2.6.1.9
   2-Oxoglutarate + L-tyrosine <=> 3-(4-hydroxyphenyl)pyruvate + L-glutamate  (cytosol)
   Genes: 1005505.3.1188_16_21.peg or 1005505.3.1188_16_21.peg or 1005505.3.2764_20.peg or 1005505.3.5126_16.peg

4. prephenate dehydrogenase, EC 1.3.1.12
   Nicotinamide adenine dinucleotide + Prephenate => 3-(4-hydroxyphenyl)pyruvate + Carbon dioxide + Nicotinamide adenine dinucleotide - reduced  (cytosol)
   Genes: 1005505.3.3492_10_23.peg

5. PrephenateNADP+ oxidoreductase(decarboxylating), EC 1.3.1.13
   Nicotinamide adenine dinucleotide phosphate + Prephenate => 3-(4-hydroxyphenyl)pyruvate + Carbon dioxide + Nicotinamide adenine dinucleotide phosphate - reduced  (cytosol)
   Genes: BD44_RS08735

Subsystem: Tyrosine metabolism